# Biotin metabolism - Streptococcus agalactiae ILRI112
KEGG pathway sagr00780
Organism: Streptococcus agalactiae ILRI112 (Prokaryotes > Bacteria > Bacilli > Streptococcus)
The steps and any description are KEGG's general ones. This genome's genes are matched to them by orthology.
Class: Metabolism > Metabolism of cofactors and vitamins

## Pimeloyl-ACP biosynthesis, BioC-BioH pathway, malonyl-ACP => pimeloyl-ACP (module M00572, partly present)
(1) Malonyl-[acyl-carrier protein] => Malonyl-[acp] methyl ester. Reaction R09543. No gene is listed for this step.
(2) Malonyl-[acp] methyl ester => 3-Ketoglutaryl-[acp] methyl ester. Malonyl-[acp] methyl ester + Malonyl-[acyl-carrier protein] <=> 3-Ketoglutaryl-[acp] methyl ester + CO2 + Acyl-carrier protein (R10115, EC 2.3.1.179). Catalysed by 3-oxoacyl-[acyl-carrier-protein] synthase II: SAIL_4280.
(3) 3-Ketoglutaryl-[acp] methyl ester => 3-Hydroxyglutaryl-[acp] methyl ester. 3-Ketoglutaryl-[acp] methyl ester + NADPH + H+ <=> 3-Hydroxyglutaryl-[acp] methyl ester + NADP+ (R10116, EC 1.1.1.100). Catalysed by 3-oxoacyl-[acyl-carrier protein] reductase: SAIL_16020, SAIL_4270.
(4) 3-Hydroxyglutaryl-[acp] methyl ester => Enoylglutaryl-[acp] methyl ester. 3-Hydroxyglutaryl-[acp] methyl ester <=> Enoylglutaryl-[acp] methyl ester + H2O (R10117, EC 4.2.1.59). Catalysed by 3-hydroxyacyl-[acyl-carrier-protein] dehydratase: SAIL_4300, SAIL_8130.
(5) Enoylglutaryl-[acp] methyl ester => Glutaryl-[acp] methyl ester. Reaction R10118. No gene is listed for this step.
(6) Glutaryl-[acp] methyl ester => 3-Ketopimeloyl-[acp] methyl ester. Glutaryl-[acp] methyl ester + Malonyl-[acyl-carrier protein] <=> 3-Ketopimeloyl-[acp] methyl ester + CO2 + Acyl-carrier protein (R10119, EC 2.3.1.179). Catalysed by 3-oxoacyl-[acyl-carrier-protein] synthase II: SAIL_4280.
(7) 3-Ketopimeloyl-[acp] methyl ester => 3-Hydroxypimeloyl-[acp] methyl ester. 3-Ketopimeloyl-[acp] methyl ester + NADPH + H+ <=> 3-Hydroxypimeloyl-[acp] methyl ester + NADP+ (R10120, EC 1.1.1.100). Catalysed by 3-oxoacyl-[acyl-carrier protein] reductase: SAIL_16020, SAIL_4270.
(8) 3-Hydroxypimeloyl-[acp] methyl ester => Enoylpimeloyl-[acp] methyl ester. 3-Hydroxypimeloyl-[acp] methyl ester <=> Enoylpimeloyl-[acp] methyl ester + H2O (R10121, EC 4.2.1.59). Catalysed by 3-hydroxyacyl-[acyl-carrier-protein] dehydratase: SAIL_4300, SAIL_8130.
(9) Enoylpimeloyl-[acp] methyl ester => Pimeloyl-[acyl-carrier protein] methyl ester. Reaction R10122. No gene is listed for this step.
(10) Pimeloyl-[acyl-carrier protein] methyl ester => Pimeloyl-[acyl-carrier protein]. Reaction R09725. No gene is listed for this step.

## Further reactions
* Dethiobiotin => Biotin. Dethiobiotin + Sulfur donor + 2 S-Adenosyl-L-methionine + 2 e- + 2 H+ <=> Biotin + 2 L-Methionine + 2 5'-Deoxyadenosine (R01078, EC 2.8.1.6). Catalysed by biotin synthase: SAIL_5810.
* Biotin => Biotinyl-5'-AMP. ATP + Biotin <=> Diphosphate + Biotinyl-5'-AMP (R01074, EC 6.3.4.15). Catalysed by BirA family transcriptional regulator, biotin operon repressor / biotin---[acetyl-CoA-carboxylase] ligase: SAIL_9750.
* Biotinyl-5'-AMP => Holo-[carboxylase]. Biotinyl-5'-AMP + Apo-[carboxylase] <=> AMP + Holo-[carboxylase] (R05145, EC 6.3.4.15). Catalysed by BirA family transcriptional regulator, biotin operon repressor / biotin---[acetyl-CoA-carboxylase] ligase: SAIL_9750.
